Lysine metabolism in Escherichia coli 99 1753
Subsystem of AGORA2 Escherichia coli 99 1753, a genome-scale metabolic model of Escherichia coli 99 1753, version 2.01. It holds 21 reactions and 22 genes.

- N2-Acetyl-L-aminoadipyl-delta-phosphate + NADPH → N2-Acetyl-L-aminoadipate semialdehyde + NADP+ + phosphate in the cytosol. Lysine biosynthesis AAA pathway 2/AcetylCoA to Lysine, encoded by BB95_RS04820 or WP_000799956.1.
- H2O + Lysopine + NADP+ ⇌ H+ + L-lysine + NADPH + Pyruvate in the cytosol. N2-(D-1-carboxylethyl)-L-lysine:NADP+ oxidoreductase (L-lysine-forming), encoded by WP_001301911.1 or BB95_RS20895.
- L-lysine ⇌ (3S)-3,6-Diaminohexanoate in the cytosol. Lysine 2,3-aminomutase (EC 5.4.3.2), encoded by BB95_RS01040.
- H+ + L-lysine → 1,5-Diaminopentane + CO2 in the cytosol. lysine decarboxylase (EC 4.1.1.18), encoded by (WP_001295380.1 or WP_000978640.1) or BB95_RS01115 or BB95_RS22040.
- 1,5-Diaminopentane + 2-Oxoglutarate → L-glutamate + H2O + H+ + Piperideine in the cytosol. Cadaverine aminotranferase, no gene assigned.
- 5-Aminopentanoate + 2-Oxoglutarate ⇌ L-glutamate + 5-Oxopentanoate in the cytosol. 5-aminopentanoate:2-oxoglutarate aminotransferase (EC 2.6.1.48), no gene assigned.
- 2-Oxoglutarate + N-Succinyl-LL-2,6-diaminoheptanedioate ⇌ L-glutamate + N-Succinyl-2-L-amino-6-oxoheptanedioate in the cytosol. succinyldiaminopimelate transaminase (EC 2.6.1.17), encoded by 1005440.3.3984_8.peg.
- H2O + NAD+ + 5-Oxopentanoate ⇌ Glutarate + 2 H+ + NADH in the cytosol. glutarate-semialdehyde:NAD+ oxidoreductase (EC 1.2.1.20), no gene assigned.
- ATP + CoA + Glutarate → ADP + glutaryl-CoA(5-) + phosphate in the cytosol. glutaryl-CoA synthetase (EC 6.2.1.6), no gene assigned.
- 2 H2O + NAD+ + Piperideine → 5-Aminopentanoate + H+ + NADH in the cytosol. Piperideine dehydrogenase (EC 1.5.1), no gene assigned.
- L-lysine ⇌ D-lysine in the cytosol. Lysine racemase, encoded by BB95_RS02645 or BB95_RS09730.
- D-lysine ⇌ 2,5-Diaminohexanoate in the cytosol. D-2,6-Diaminohexanoic acid 5,6-aminomutase, encoded by WP_000045277.1.
- L-Aspartate 4-semialdehyde + Pyruvate ⇌ 4-hydroxy-tetrahydrodipicolinate + H2O + H+ in the cytosol. 4-hydroxy-tetrahydrodipicolinate synthase, encoded by 1005440.3.3169.peg.
- 4-hydroxy-tetrahydrodipicolinate + H+ + NADH ⇌ H2O + NAD+ + 2,3,4,5-Tetrahydrodipicolinate in the cytosol. 4-hydroxy-tetrahydrodipicolinate reductase, encoded by 1005440.3.144.peg.
- H2O + Succinyl-CoA + 2,3,4,5-Tetrahydrodipicolinate → CoA + N-Succinyl-2-L-amino-6-oxoheptanedioate in the cytosol. tetrahydrodipicolinate succinylase (EC 2.3.1.117), encoded by 1005440.3.282.peg.
- H2O + N6-Acetyl-LL-2,6-diaminoheptanedioate ⇌ LL-2,6-Diaminoheptanedioate + Acetate in the cytosol. N-acetyl-L,L-diaminopimelate deacetylase (EC 3.5.1.47), encoded by 1005440.3.4485_17.peg.
- LL-2,6-Diaminoheptanedioate ⇌ meso-2,6-Diaminoheptanedioate in the cytosol. diaminopimelate epimerase (EC 5.1.1.7), encoded by WP_001160654.1 or BB95_RS02815.
- meso-2,6-Diaminoheptanedioate + H+ → CO2 + L-lysine in the cytosol. diaminopimelate decarboxylase (EC 4.1.1.20), encoded by 1005440.3.2798_21.peg.
- S-Adenosyl-L-methionine + Peptidyl-L-lysine → Protein N6-Methyl-L-Lysine + S-Adenosyl-L-homocysteine in the cytosol. HMR 6975 (EC 2.1.1.43), encoded by BB95_RS10260.
- Protein N6-Methyl-L-Lysine + S-Adenosyl-L-methionine → Protein N6,N6-dimethyl-L-lysine + S-Adenosyl-L-homocysteine in the cytosol. S-Adenosyl-L-Methionine:Cytochrome-C-L-Lysine N6-Methyltransferase (EC 2.1.1.43), encoded by BB95_RS10260.
- H2O + N-Succinyl-LL-2,6-diaminoheptanedioate → LL-2,6-Diaminoheptanedioate + Succinate in the cytosol. succinyl-diaminopimelate desuccinylase (EC 3.5.1.18), encoded by 1005440.3.3162.peg.